AGORA2 Actinobacillus pleuropneumoniae serovar 12 str 1096, a genome-scale metabolic model of Actinobacillus pleuropneumoniae serovar 12 str 1096: subsystems with one or two reactions

Toluene degradation
1. (3S)-3-Hydroxyacyl-CoA:NAD+ oxidoreductase (3HACOAOR)
   (Hydroxymethylphenyl)succinyl-CoA + NAD+ <=> Benzoylsuccinyl-CoA + H+ + NADH  (cytosol)
   Genes: APPSER12_RS04585
2. 4-Carboxymethyl-4-methylbut-2-en-1,4-olide methylmutase (CMMBMM)
   4-Methylmuconolactone <=> 3-Methylmuconolactone  (cytosol)
   Genes: WP_005600812.1

Butanoate metabolism
1. (S)-3-Hydroxybutanoyl-coa[c] 3-epimerase (3HBCOAE), EC 5.1.2.3
   (S)-3-hydroxybutanoyl-CoA(4-) <=> (R)-3-hydroxybutanoyl-CoA(4-)  (cytosol)
   Genes: APPSER12_RS04585 or APPSER12_RS04585

Carbon fixation pathways in prokaryotes
1. 3-Hydroxypropionyl-CoA hydro-lyase (3HPCOAHL)
   3-hydroxypropanoyl-CoA(4-) <=> H2O + acryloyl-CoA(4-)  (cytosol)
   Genes: APPSER12_RS04585

Plant polysaccharide degradation
1. UDP-apiose:apigenin 7-O-beta-D-glucoside 2-O-beta-D-apiofuranosyltransferase (ABGAFT)
   Apigenin 7-O-beta-D-glucoside + UDP-apiose <=> Apigenin 7-O-[beta-D-apiosyl-(1->2)-beta-D-glucoside] + H+ + UDP  (cytosol)
   Genes: APPSER12_RS03645

Ascorbate and aldarate metabolism
1. L-ascorbate 6-phosphate lactonase (ASCBPL), EC 3.1.1.-
   L-ascorbate-6-phosphate + H2O => 3-keto-L-gulonate-6-phosphate + H+  (cytosol)
   Genes: APPSER12_RS08660
2. galactarate dehydratase (GALCTD), EC 4.2.1.42
   D-Galactarate => 5-Dehydro-4-deoxy-D-glucarate + H2O  (cytosol)
   Genes: WP_005615842.1 or APPSER12_RS07485

Atrazine degradation
1. biuret amidohydrolase (BUAMDH)
   Biuret + H2O <=> Allophanate + Ammonium  (cytosol)
   Genes: def [WP_005599196.1] or APPSER12_RS08710
2. Biuret amidohydrolase (BURTADH)
   Biuret + H2O + H+ <=> CO2 + Ammonium + Urea  (cytosol)
   Genes: def [WP_005599196.1] or APPSER12_RS08710

C5-branched dibasic acid metabolism
1. (3S)-citryl-CoA oxaloacetate-lyase (acetyl-CoA-forming) (CCOAOAAL)
   (3S)-Citryl-CoA <=> Acetyl-CoA + H+ + Oxaloacetate  (cytosol)
   Genes: APPSER12_RS05865

Oxidative phosphorylation
1. Cytochrome c peroxidase (CCP), EC 1.11.1.5
   2 Ferrocytochrome C + Hydrogen peroxide + 2 H+ => 2 Ferricytochrome c + 2 H2O  (cytosol)
   Genes: WP_005615775.1
2. Inorganic Diphosphatase (PPA), EC 3.6.1.1
   H2O + Diphosphate => H+ + 2 phosphate  (cytosol)
   Genes: ppa [WP_005599607.1] or APPSER12_RS09685

Nicotine degradation
1. 2,3-Dimethylmalate pyruvate-lyase (DMMPL)
   2,3-Dimethylmalate <=> Propionate + Pyruvate  (cytosol)
   Genes: menB [WP_005599432.1]
2. Methylitaconate delta2-delta3-isomerase (MACNTDI)
   Methylitaconate <=> 2,3-Dimethylmaleate  (cytosol)
   Genes: dsbC [WP_005596579.1]

Squalene and cholesterol synthesis
1. (2E,6E)-farnesyl-diphosphate diphosphate-lyase(alpha-farnesene-forming) (FDPDPL)
   Farnesyl diphosphate <=> alpha-Farnesene + Diphosphate  (cytosol)
   Genes: WP_005607638.1 or APPSER12_RS03770
2. Mevalonate Kinase (ATP) Cytosol (MEVK1c)
   ATP + (R)-mevalonate => (R)-5-phosphonatomevalonate(3-) + ADP + H+  (cytosol)
   Genes: APPSER12_RS00080

Primary amine metabolism
1. NADH:trimethylamine-N-oxide oxidoreductase, irreversible (FTMAORi)
   FAD + H2O + trimethylamine => FADH2 + H+ + Trimethylamine N-oxide  (cytosol)
   Genes: APPSER12_RS09155 or APPSER12_RS03470 or WP_005614946.1
2. NADH:trimethylamine-N-oxide oxidorductase, irreversible (NTMAORi)
   2 H+ + NADH + Trimethylamine N-oxide => H2O + NAD+ + trimethylamine  (cytosol)
   Genes: APPSER12_RS03470 or WP_005614946.1 or APPSER12_RS09155

Heparan sulfate degradation
1. B-galactosidase (Lactulose) (GALASE_LACTL)
   H2O + Lactulose => D-Fructose + D-Galactose  (cytosol)
   Genes: 754261.3.1043_12.peg

tRNA Charging
1. glutamyl-tRNA reductase (GLUTRR), EC 1.2.1.70
   L-Glutamyl-tRNA(Glu) + H+ + NADPH => L-Glutamate 1-semialdehyde + NADP+ + tRNA (Glu)  (cytosol)
   Genes: APPSER12_RS02190 or hemA [WP_005596438.1]
2. Glutamyl-tRNA synthetase (GLUTRS), EC 6.1.1.17
   ATP + L-glutamate + tRNA (Glu) => AMP + L-Glutamyl-tRNA(Glu) + Diphosphate  (cytosol)
   Genes: APPSER12_RS06475

Glycosphingolipid metabolism
1. Beta-Galactosidase (HMR_0819), EC 3.2.1.23
   gibberellin A1(1-) + H2O => GA2 + D-Galactose  (cytosol)
   Genes: APPSER12_RS05105 or WP_005615341.1

Histone phosphorylation
1. [Protein]-L-serine epimerase (LSERE)
   Protein serine <=> [Protein]-D-serine  (cytosol)
   Genes: APPSER12_RS09380 or WP_005606458.1
2. ATP:protein-L-histidine N(pi)-phosphotransferase (PHPT)
   ATP + Protein histidine => ADP + H+ + Protein N-pros-phosphohistidine  (cytosol)
   Genes: DRF63_RS03465 [WP_005596931.1] or APPSER12_RS03245

Limonene and pinene degradation
1. cis-2-Methyl-5-isopropylhexa-2,5-dienal dehydrogenase (MIPHDDH)
   cis-2-Methyl-5-isopropylhexa-2,5-dienal + H2O + NAD+ <=> cis-2-Methyl-5-isopropylhexa-2,5-dienoic acid + 2 H+ + NADH  (cytosol)
   Genes: APPSER12_RS00155 or WP_005615615.1 or APPSER12_RS06215 or WP_005614242.1
2. trans-2-Methyl-5-isopropylhexa-2,5-dienal dehydrogenase (TMIPHDH)
   H2O + NAD+ + trans-2-Methyl-5-isopropylhexa-2,5-dienal <=> 2 H+ + NADH + trans-2-Methyl-5-isopropylhexa-2,5-dienoic acid  (cytosol)
   Genes: WP_005614242.1 or APPSER12_RS06215 or WP_005615615.1 or APPSER12_RS00155

Unassigned
1. Oxaloacetate Decarboxylase (OAADC), EC 1.1.1.38, 1.1.1.40, 4.1.1.-, 4.1.1.3
   H+ + Oxaloacetate => CO2 + Pyruvate  (cytosol)
   Genes: APPSER12_RS07080 or APPSER12_RS07085 or APPSER12_RS07090
2. ATP:(R)-Glycerate 3-Phosphotransferase Ec:2.7.1.31 (r0339)
   ATP + D-glycerate => 3-Phospho-D-glycerate + ADP + H+  (cytosol)
   Genes: (WP_005614369.1 or APPSER12_RS00855) or APPSER12_RS07540

D-Arginine and D-ornithine metabolism
1. Ornithine racemase (ORNR)
   Ornithine <=> D-ornithinium(1+)  (cytosol)
   Genes: APPSER12_RS04585

Cyanoamino acid metabolism
1. (Z)-phenylacetaldehyde-oxime hydro-lyase (PACALDOHL)
   (Z)-Phenylacetaldehyde oxime <=> Benzyl cyanide + H2O  (cytosol)
   Genes: APPSER12_RS01395 or alr [WP_005600308.1]

Lipoate metabolism
1. RE1944 (RE1944C), EC 2.3.1.65
   ATP + Lipoate <=> lipoyl-AMP(1-) + Diphosphate  (cytosol)
   Genes: APPSER12_RS06240

Isoquinoline alkaloid biosynthesis
1. (R)-reticuline:NADP+ oxidoreductase (RTCLNOR)
   1,2-Dehydroreticulinium + NADPH <=> NADP+ + (R)-Reticuline  (cytosol)
   Genes: APPSER12_RS07745 or WP_005604973.1
2. S-Adenosyl-L-methionine:unsaturated-phospholipid methyltransferase (SALMMT)
   S-Adenosyl-L-methionine + Phospholipid olefinic fatty acid <=> S-Adenosyl-L-homocysteine + H+ + Phospholipid methylene fatty acid  (cytosol)
   Genes: APPSER12_RS10095

Carbon fixation in photosynthetic organisms
1. Sedoheptulose 1,7-bisphosphate 1-phosphohydrolase (S17BPH)
   H2O + Sedoheptulose 1,7-bisphosphate => phosphate + Sedoheptulose 7-phosphate  (cytosol)
   Genes: APPSER12_RS00020

Selenoamino acid metabolism
1. Selenate Adenylyltransferase (SELADT), EC 2.7.7.4
   ATP + H+ + selenate => Adenylylselenate + Diphosphate  (cytosol)
   Genes: DRF63_RS09580 [WP_005599262.1]
2. Selenophosphate Synthase (SELNPS), EC 2.7.9.3
   ATP + H2O + Selenide => AMP + phosphate + Selenophosphate  (cytosol)
   Genes: APPSER12_RS01800 or WP_005606763.1

Taurine and hypotaurine metabolism
1. Hypotaurine:NAD+ Oxidoreductase (r0381)
   H2O + Hypotaurine + NAD+ <=> H+ + NADH + Taurine  (cytosol)
   Genes: WP_005604998.1
2. L-arginine:taurine amidinotransferase (TAUAT)
   L-arginine + Taurine <=> Ornithine + Taurocyamine  (cytosol)
   Genes: tal [WP_005595691.1] or APPSER12_RS00440

CoA catabolism
1. ATP:Pantothenate 4-Phosphotransferase (r0679), EC 2.7.1.33
   N-[(R)-pantothenoyl]-L-cysteinate + ATP <=> N-((R)-4-Phosphopantothenoyl)-L-cysteine + ADP + H+  (cytosol)
   Genes: APPSER12_RS07700

Bile acid synthesis
1. Alcohol Dehydrogenase Bile Acid Biosynthesis (r0739)
   NAD+ + 5beta-cholestane-3alpha,7alpha,26-triol <=> H+ + NADH + 3alpha,7alpha-dihydroxy-5beta-cholestan-26-al  (cytosol)
   Genes: APPSER12_RS09970 or APPSER12_RS05180